Leukotriene metabolism in Homo sapiens
Subsystem of UO_31 (SysBioChalmers/EnzymeConstrained_humanModels), a genome-scale metabolic model of Homo sapiens. It holds 155 reactions and 121 genes.

1. Gamma-Glutamyltransferase, EC 2.3.2.2
   H+ + leukotriene C4 -> 5-L-gamma-glutamyl + LTD4  (extracellular)
   Genes: GGT1 or GGT7
   Evidence: PMID 6122208

2. HMR_1088, EC 2.3.1.-
   CoA + H+ + N-acetyl-LTE4 <-> acetyl-CoA + leukotriene E4  (cytosol)
   Genes: ZDHHC6 or HHAT or LPCAT2 or NAT14 or SH3GLB1 or ZDHHC8 or PNPLA3 or NAA10 or PORCN or PLA2G15 or ZDHHC2 or YKT6 or NAT9 or NAA40 or LPCAT3 or NAA50 or NAA60 or LPGAT1 or MBOAT7 or NAT10 or ZDHHC4 or ESCO1 or MBOAT2 or LIPT1 or LPCAT1 or ZDHHC7 or ZDHHC5 or ZDHHC1 or ZDHHC12 or ZDHHC3 or ZDHHC16 or ESCO2 or MBOAT1 or LCLAT1 or NAA20 or ZDHHC24 or ZDHHC14 or ZDHHC21 or LPCAT4 or ZDHHC13 or ZDHHC20 or ZDHHC23 or ZDHHC17 or ZDHHC9 or ZDHHC18 or NAA80
   Evidence: PMID 9870464, 9755286, 10833489, 9526099

3. HMR_1091, EC 2.3.1.-
   CoA + H+ + N-acetyl-LTE4 <-> acetyl-CoA + leukotriene E4  (nucleus)
   Genes: ZDHHC6 or HHAT or LPCAT2 or NAT14 or SH3GLB1 or ZDHHC8 or PNPLA3 or NAA10 or PORCN or PLA2G15 or ZDHHC2 or YKT6 or NAT9 or NAA40 or LPCAT3 or NAA50 or NAA60 or LPGAT1 or MBOAT7 or NAT10 or ZDHHC4 or ESCO1 or MBOAT2 or LIPT1 or LPCAT1 or ZDHHC7 or ZDHHC5 or ZDHHC1 or ZDHHC12 or ZDHHC3 or ZDHHC16 or ESCO2 or MBOAT1 or LCLAT1 or NAA20 or ZDHHC24 or ZDHHC14 or ZDHHC21 or LPCAT4 or ZDHHC13 or ZDHHC20 or ZDHHC23 or ZDHHC17 or ZDHHC9 or ZDHHC18 or NAA80
   Evidence: PMID 9870464, 9755286, 10833489, 9526099

4. HMR_1093, EC 1.13.11.31, 1.13.11.34
   5,6-epoxytetraene + H2O + NADP+ <-> H+ + leukotriene A4 + NADPH + O2  (cytosol)
   Genes: ALOX5
   Evidence: PMID 10224163, 9870464, 11323741

5. HMR_1080, EC 3.3.2.6, 3.4.11.6
   H2O + leukotriene A4 -> leukotriene B4  (cytosol)
   Genes: LTA4H or RNPEP
   Evidence: PMID 6490615, 2995393

6. HMR_1100, EC 1.1.1.184
   leukotriene B4 + NAD+ -> 12-keto-LTB4 + H+ + NADH  (cytosol)
   Genes: DHRS4 or CBR1 or CBR3
   Evidence: PMID 9862787, 11368003, 9799565

7. HMR_1107, EC 1.14.13.30
   12-keto-LTB4 + H+ + NADPH + O2 -> 12-oxo-20-hydroxy-LTB4 + H2O + NADP+  (cytosol)
   Genes: CYP4F11
   Evidence: PMID 9799565, 9862787, 11368003

8. HMR_1109, EC 1.14.13.30
   12-oxo-20-hydroxy-LTB4 + H+ + NADPH + O2 -> 12-oxo-20-dihydroxy-LTB4 + H2O + NADP+  (cytosol)
   Genes: CYP4F11
   Evidence: PMID 9799565, 9862787, 11368003

9. HMR_1111, EC 1.14.13.30
   12-oxo-20-dihydroxy-LTB4 + H+ + NADPH + O2 -> 12-oxo-20-trihydroxy-LTB4 + H2O + NADP+  (cytosol)
   Genes: CYP4F11
   Evidence: PMID 9799565, 9862787, 11368003

10. HMR_1119, EC 2.5.1.18
   12-keto-LTB4 + GSH <-> 12-oxo-c-LTB3  (cytosol)
   Genes: MGST1 or GSTO2 or GSTP1 or MGST2 or GSTZ1 or GSTT2B or GSTM3 or MGST3 or PTGES or GSTO1 or GSTM4 or GSTA4 or GSTK1 or GSTM2
   Evidence: PMID 8244977

11. HMR_1123, EC 1.1.1.184
   10,11-dihydro-12R-hydroxy-LTC4 + NADP+ <-> 12-oxo-c-LTB3 + H+ + NADPH  (cytosol)
   Genes: DHRS4 or CBR1 or CBR3
   Evidence: PMID 8244977

12. HMR_1228, EC 1.3.1.-
   12-keto-LTB4 + H+ + NADH -> 10,11-dihydro-12-oxo-LTB4 + NAD+  (cytosol)
   Genes: PTGR1 or HSD17B12
   Evidence: PMID 9862787, 8244977

13. HMR_1231, EC 1.1.1.184
   10,11-dihydro-12-oxo-LTB4 + H+ + NADPH -> 10,11-dihydro-LTB4 + NADP+  (cytosol)
   Genes: DHRS4 or CBR1 or CBR3
   Evidence: PMID 9862787, 8244977

14. HMR_1234, EC 1.14.13.30
   10,11-dihydro-LTB4 + H+ + NADPH + O2 -> 20-OH-10,11-dihydro-LTB4 + H2O + NADP+  (cytosol)
   Genes: CYP4F11
   Evidence: PMID 9862787, 8244977

15. HMR_1236, EC 1.14.13.30
   20-OH-10,11-dihydro-LTB4 + H+ + NADPH + O2 -> 10,11-dihydro-20-dihydroxy-LTB4 + H2O + NADP+  (cytosol)
   Genes: CYP4F11
   Evidence: PMID 9862787, 8244977

16. HMR_1238, EC 1.14.13.30
   10,11-dihydro-20-dihydroxy-LTB4 + H+ + NADPH + O2 -> 10,11-dihydro-20-trihydroxy-LTB4 + H2O + NADP+  (cytosol)
   Genes: CYP4F11
   Evidence: PMID 9862787, 8244977

17. HMR_1241
   10,11-dihydro-20-trihydroxy-LTB4 <-> 20-COOH-10,11-dihydro-LTB4 + H+ + H2O  (cytosol)

18. HMR_1244, EC 1.1.1.184
   20-COOH-10,11-dihydro-LTB4 + NADP+ -> 20-COOH-LTB4 + H+ + NADPH  (cytosol)
   Genes: DHRS4 or CBR1 or CBR3
   Evidence: PMID 9862787, 8847485

19. HMR_1132, EC 1.2.1.3
   20-COOH-LTB4 + 2 H+ + NADH <-> 20-oxo-LTB4 + H2O + NAD+  (cytosol)
   Genes: ALDH3A2 or ALDH2 or ALDH1B1 or ALDH9A1 or ALDH7A1
   Evidence: PMID 9799565, 9862787, 11368003

20. Alcohol Dehydrogenase, EC 1.1.1.1
   20-OH-LTB4 + NAD+ <-> 20-oxo-LTB4 + H+ + NADH  (cytosol)
   Genes: ADHFE1 or ADH5
   Evidence: PMID 9862787, 11368003, 9799565

21. HMR_1248, EC 6.2.1.3
   20-COOH-LTB4 + ATP + CoA <-> 20-CoA-20-oxo-LTB4 + AMP + PPi  (cytosol)
   Genes: ACSL4 or ACSL3 or SLC27A2 or ACSL1 or ACSL5
   Evidence: PMID 9784915

22. HMR_1263, EC 6.2.1.3
   10,11-dihydro-LTB4-CoA + AMP + PPi <-> 10,11-dihydro-LTB4 + ATP + CoA  (cytosol)
   Genes: ACSL4 or ACSL3 or SLC27A2 or ACSL1 or ACSL5
   Evidence: PMID 9784915

23. Carbonyl Reductase (NADPH), EC 1.1.1.184
   10,11-dihydro-12-epi-LTB4 + NADP+ <-> 10,11-dihydro-12-oxo-LTB4 + H+ + NADPH  (cytosol)
   Genes: DHRS4 or CBR1 or CBR3

24. Leukotriene-B4 20-Monooxygenase, EC 1.14.13.30
   H+ + leukotriene B4 + NADPH + O2 -> 20-OH-LTB4 + H2O + NADP+  (cytosol)
   Genes: CYP4F11

25. HMR_1137, EC 1.14.13.30
   20-OH-LTB4 + H+ + NADPH + O2 -> 20-dihydroxy-LTB4 + H2O + NADP+  (cytosol)
   Genes: CYP4F11
   Evidence: PMID 9799565, 9862787, 11368003

26. HMR_1139, EC 1.14.13.30
   20-dihydroxy-LTB4 + H+ + NADPH + O2 -> 20-trihydroxy-LTB4 + H2O + NADP+  (cytosol)
   Genes: CYP4F11
   Evidence: PMID 9799565, 9862787, 11368003

27. Leukotriene-C4 Synthase, EC 4.4.1.20
   GSH + leukotriene A4 -> leukotriene C4  (cytosol)
   Genes: LTC4S
   Evidence: PMID 8052639, 7937884

28. HMR_4796, EC 2.3.2.2
   H2O + leukotriene C4 -> glutamate + LTD4  (cytosol)
   Genes: GGT1 or GGT7
   Evidence: PMID 1968061

29. HMR_1098, EC 1.1.1.-
   13,14-dihydro-15-oxo-lipoxin A4 + NADP+ <-> 15-oxo-lipoxin A4 + H+ + NADPH  (cytosol)
   Genes: HSD3B7 or HTATIP2 or RDH10 or CBR4 or CTBP1 or RDH13 or BDH2 or HSD11B1L or WWOX or AKR1C1 or ADH5 or AKR1B10 or HSD17B11 or HSD17B8 or RDH14
   Evidence: PMID 10837478

30. HMR_1097, EC 1.1.1.141
   15-oxo-lipoxin A4 + H+ + NADH <-> lipoxin A4 + NAD+  (cytosol)
   Genes: HPGD

31. HMR_1099, EC 1.1.1.141
   13,14-dihydro-15-oxo-lipoxin A4 + H+ + NADPH <-> 13,14-dihydro-lipoxin A4 + NADP+  (cytosol)
   Genes: HPGD

32. HMR_1101, EC 1.1.1.184
   leukotriene B4 + NAD+ -> 12-keto-LTB4 + H+ + NADH  (mitochondria)
   Genes: DHRS4 or CBR1 or CBR3
   Evidence: PMID 9862787, 11368003, 9799565

33. HMR_1120, EC 2.5.1.18
   12-keto-LTB4 + GSH <-> 12-oxo-c-LTB3  (mitochondria)
   Genes: MGST1 or GSTO2 or GSTP1 or MGST2 or GSTZ1 or GSTT2B or GSTM3 or MGST3 or PTGES or GSTO1 or GSTM4 or GSTA4 or GSTK1 or GSTM2
   Evidence: PMID 8244977

34. HMR_1124, EC 1.1.1.184
   10,11-dihydro-12R-hydroxy-LTC4 + NADP+ <-> 12-oxo-c-LTB3 + H+ + NADPH  (mitochondria)
   Genes: DHRS4 or CBR1 or CBR3
   Evidence: PMID 8244977

35. HMR_1229, EC 1.3.1.-
   12-keto-LTB4 + H+ + NADH -> 10,11-dihydro-12-oxo-LTB4 + NAD+  (mitochondria)
   Genes: PTGR1 or HSD17B12
   Evidence: PMID 9862787, 8244977

36. HMR_1232, EC 1.1.1.184
   10,11-dihydro-12-oxo-LTB4 + H+ + NADPH -> 10,11-dihydro-LTB4 + NADP+  (mitochondria)
   Genes: DHRS4 or CBR1 or CBR3
   Evidence: PMID 9862787, 8244977

37. HMR_1264, EC 6.2.1.3
   10,11-dihydro-LTB4-CoA + AMP + PPi <-> 10,11-dihydro-LTB4 + ATP + CoA  (mitochondria)
   Genes: ACSL4 or ACSL3 or SLC27A2 or ACSL1 or ACSL5
   Evidence: PMID 9784915

38. HMR_1281, EC 1.1.1.184
   10,11-dihydro-12-epi-LTB4 + NADP+ <-> 10,11-dihydro-12-oxo-LTB4 + H+ + NADPH  (mitochondria)
   Genes: DHRS4 or CBR1 or CBR3

39. Carbonyl Reductase (NADPH), EC 1.1.1.184
   leukotriene B4 + NADP+ -> 12-keto-LTB4 + H+ + NADPH  (mitochondria)
   Genes: DHRS4 or CBR1 or CBR3
   Evidence: PMID 7929234, 1326548

40. HMR_1103, EC 1.1.1.184
   leukotriene B4 + NAD+ -> 12-keto-LTB4 + H+ + NADH  (endoplasmic reticulum)
   Genes: DHRS4 or CBR1 or CBR3
   Evidence: PMID 9862787, 11368003, 9799565

41. HMR_1108, EC 1.14.13.30
   12-keto-LTB4 + H+ + NADPH + O2 -> 12-oxo-20-hydroxy-LTB4 + H2O + NADP+  (endoplasmic reticulum)
   Genes: CYP4F11
   Evidence: PMID 9799565, 9862787, 11368003

42. HMR_1110, EC 1.14.13.30
   12-oxo-20-hydroxy-LTB4 + H+ + NADPH + O2 -> 12-oxo-20-dihydroxy-LTB4 + H2O + NADP+  (endoplasmic reticulum)
   Genes: CYP4F11
   Evidence: PMID 9799565, 9862787, 11368003

43. HMR_1112, EC 1.14.13.30
   12-oxo-20-dihydroxy-LTB4 + H+ + NADPH + O2 -> 12-oxo-20-trihydroxy-LTB4 + H2O + NADP+  (endoplasmic reticulum)
   Genes: CYP4F11
   Evidence: PMID 9799565, 9862787, 11368003

44. HMR_1121, EC 2.5.1.18
   12-keto-LTB4 + GSH <-> 12-oxo-c-LTB3  (endoplasmic reticulum)
   Genes: MGST1 or GSTO2 or GSTP1 or MGST2 or GSTZ1 or GSTT2B or GSTM3 or MGST3 or PTGES or GSTO1 or GSTM4 or GSTA4 or GSTK1 or GSTM2
   Evidence: PMID 8244977

45. HMR_1105, EC 1.1.1.184
   leukotriene B4 + NADP+ -> 12-keto-LTB4 + H+ + NADPH  (peroxisome)
   Genes: DHRS4 or CBR1 or CBR3
   Evidence: PMID 7929234, 1326548

46. HMR_1122, EC 2.5.1.18
   12-keto-LTB4 + GSH <-> 12-oxo-c-LTB3  (peroxisome)
   Genes: MGST1 or GSTO2 or GSTP1 or MGST2 or GSTZ1 or GSTT2B or GSTM3 or MGST3 or PTGES or GSTO1 or GSTM4 or GSTA4 or GSTK1 or GSTM2
   Evidence: PMID 8244977

47. HMR_1125, EC 1.1.1.184
   10,11-dihydro-12R-hydroxy-LTC4 + NADP+ <-> 12-oxo-c-LTB3 + H+ + NADPH  (peroxisome)
   Genes: DHRS4 or CBR1 or CBR3
   Evidence: PMID 8244977

48. HMR_1230, EC 1.3.1.-
   12-keto-LTB4 + H+ + NADH -> 10,11-dihydro-12-oxo-LTB4 + NAD+  (peroxisome)
   Genes: PTGR1 or HSD17B12
   Evidence: PMID 9862787, 8244977

49. HMR_1233, EC 1.1.1.184
   10,11-dihydro-12-oxo-LTB4 + H+ + NADPH -> 10,11-dihydro-LTB4 + NADP+  (peroxisome)
   Genes: DHRS4 or CBR1 or CBR3
   Evidence: PMID 9862787, 8244977

50. HMR_1266, EC 6.2.1.3
   10,11-dihydro-LTB4-CoA + AMP + PPi <-> 10,11-dihydro-LTB4 + ATP + CoA  (peroxisome)
   Genes: ACSL4 or ACSL3 or SLC27A2 or ACSL1 or ACSL5
   Evidence: PMID 9784915

51. HMR_1282, EC 1.1.1.184
   10,11-dihydro-12-epi-LTB4 + NADP+ <-> 10,11-dihydro-12-oxo-LTB4 + H+ + NADPH  (peroxisome)
   Genes: DHRS4 or CBR1 or CBR3

52. HMR_1106, EC 1.1.1.184
   leukotriene B4 + NAD+ -> 12-keto-LTB4 + H+ + NADH  (peroxisome)
   Genes: DHRS4 or CBR1 or CBR3
   Evidence: PMID 9862787, 11368003, 9799565

53. HMR_1116, EC 1.1.1.184
   12-oxo-10,11-dihydro-20-COOH-LTB4 + NADP+ <-> 12-oxo-20-carboxy-LTB4 + H+ + NADPH  (cytosol)
   Genes: DHRS4 or CBR1 or CBR3
   Evidence: PMID 8244977, 9862787

54. HMR_1117, EC 1.1.1.184
   12-oxo-10,11-dihydro-20-COOH-LTB4 + NADP+ <-> 12-oxo-20-carboxy-LTB4 + H+ + NADPH  (endoplasmic reticulum)
   Genes: DHRS4 or CBR1 or CBR3
   Evidence: PMID 8244977, 9862787

55. Leukotriene-B4 20-Monooxygenase, EC 1.14.13.30
   H+ + leukotriene B4 + NADPH + O2 -> 20-OH-LTB4 + H2O + NADP+  (mitochondria)
   Genes: CYP4F11

56. HMR_1130, EC 1.1.1.1
   20-OH-LTB4 + NAD+ <-> 20-oxo-LTB4 + H+ + NADH  (mitochondria)
   Genes: ADHFE1 or ADH5
   Evidence: PMID 9862787, 11368003, 9799565

57. HMR_1133, EC 1.2.1.3
   20-COOH-LTB4 + 2 H+ + NADH <-> 20-oxo-LTB4 + H2O + NAD+  (mitochondria)
   Genes: ALDH3A2 or ALDH2 or ALDH1B1 or ALDH9A1 or ALDH7A1
   Evidence: PMID 9799565, 9862787, 11368003

58. HMR_1128, EC 1.14.13.30
   H+ + leukotriene B4 + NADPH + O2 -> 20-OH-LTB4 + H2O + NADP+  (endoplasmic reticulum)
   Genes: CYP4F11

59. HMR_1131, EC 1.1.1.1
   20-OH-LTB4 + NAD+ <-> 20-oxo-LTB4 + H+ + NADH  (endoplasmic reticulum)
   Genes: ADHFE1 or ADH5
   Evidence: PMID 9862787, 11368003, 9799565

60. HMR_1134, EC 1.2.1.3
   20-COOH-LTB4 + 2 H+ + NADH <-> 20-oxo-LTB4 + H2O + NAD+  (endoplasmic reticulum)
   Genes: ALDH3A2 or ALDH2 or ALDH1B1 or ALDH9A1 or ALDH7A1
   Evidence: PMID 9799565, 9862787, 11368003

61. HMR_1138, EC 1.14.13.30
   20-OH-LTB4 + H+ + NADPH + O2 -> 20-dihydroxy-LTB4 + H2O + NADP+  (endoplasmic reticulum)
   Genes: CYP4F11
   Evidence: PMID 9799565, 9862787, 11368003

62. HMR_1140, EC 1.14.13.30
   20-dihydroxy-LTB4 + H+ + NADPH + O2 -> 20-trihydroxy-LTB4 + H2O + NADP+  (endoplasmic reticulum)
   Genes: CYP4F11
   Evidence: PMID 9799565, 9862787, 11368003

63. HMR_1146, EC 1.1.1.184
   5-oxo-6-trans-LTB4 + H+ + NADPH <-> 6-trans-LTB4 + NADP+  (cytosol)
   Genes: DHRS4 or CBR1 or CBR3
   Evidence: PMID 9694844

64. HMR_1147, EC 1.1.1.184
   5-oxo-6-trans-LTB4 + H+ + NADPH <-> 6-trans-LTB4 + NADP+  (mitochondria)
   Genes: DHRS4 or CBR1 or CBR3
   Evidence: PMID 9694844

65. HMR_1148, EC 1.1.1.184
   5-oxo-6-trans-LTB4 + H+ + NADPH <-> 6-trans-LTB4 + NADP+  (peroxisome)
   Genes: DHRS4 or CBR1 or CBR3
   Evidence: PMID 9694844

66. HMR_1149
   5-oxo-6-trans-LTB4 + H+ + NADPH <-> 6,7-dihydro-5-oxo-LTB4 + NADP+  (cytosol)
   Genes: CYP2J2 or CYP2U1 or CYP2S1 or CYP4F11

67. HMR_1153, EC 1.14.14.1
   6,7-dihydro-5-oxo-LTB4 + H+ + NADPH <-> 6,7-dihydro-LTB4 + NADP+  (cytosol)
   Genes: CYP2J2 or CYP2U1 or CYP2S1 or CYP4F11
   Evidence: PMID 9694844

68. HMR_1157, EC 6.2.1.3
   5-oxo-12(R)-hydroxy-eicosa-(8E,10E,14Z)-trienoyl-CoA + AMP + PPi <-> 6,7-dihydro-5-oxo-LTB4 + ATP + CoA  (cytosol)
   Genes: ACSL4 or ACSL3 or SLC27A2 or ACSL1 or ACSL5
   Evidence: PMID 9784915

69. HMR_1150
   5-oxo-6-trans-LTB4 + H+ + NADPH <-> 6,7-dihydro-5-oxo-LTB4 + NADP+  (mitochondria)
   Genes: CYP2J2 or CYP2U1 or CYP2S1 or CYP4F11

70. HMR_1154, EC 1.14.14.1
   6,7-dihydro-5-oxo-LTB4 + H+ + NADPH <-> 6,7-dihydro-LTB4 + NADP+  (mitochondria)
   Genes: CYP2J2 or CYP2U1 or CYP2S1 or CYP4F11
   Evidence: PMID 9694844

71. HMR_1158, EC 6.2.1.3
   5-oxo-12(R)-hydroxy-eicosa-(8E,10E,14Z)-trienoyl-CoA + AMP + PPi <-> 6,7-dihydro-5-oxo-LTB4 + ATP + CoA  (mitochondria)
   Genes: ACSL4 or ACSL3 or SLC27A2 or ACSL1 or ACSL5
   Evidence: PMID 9784915

72. HMR_1151
   5-oxo-6-trans-LTB4 + H+ + NADPH <-> 6,7-dihydro-5-oxo-LTB4 + NADP+  (endoplasmic reticulum)
   Genes: CYP2J2 or CYP2U1 or CYP2S1 or CYP4F11

73. HMR_1155, EC 1.14.14.1
   6,7-dihydro-5-oxo-LTB4 + H+ + NADPH <-> 6,7-dihydro-LTB4 + NADP+  (endoplasmic reticulum)
   Genes: CYP2J2 or CYP2U1 or CYP2S1 or CYP4F11
   Evidence: PMID 9694844

74. HMR_1159, EC 6.2.1.3
   5-oxo-12(R)-hydroxy-eicosa-(8E,10E,14Z)-trienoyl-CoA + AMP + PPi <-> 6,7-dihydro-5-oxo-LTB4 + ATP + CoA  (endoplasmic reticulum)
   Genes: ACSL4 or ACSL3 or SLC27A2 or ACSL1 or ACSL5
   Evidence: PMID 9784915

75. HMR_1152
   5-oxo-6-trans-LTB4 + H+ + NADPH <-> 6,7-dihydro-5-oxo-LTB4 + NADP+  (peroxisome)
   Genes: CYP2J2 or CYP2U1 or CYP2S1 or CYP4F11

76. HMR_1156, EC 1.14.14.1
   6,7-dihydro-5-oxo-LTB4 + H+ + NADPH <-> 6,7-dihydro-LTB4 + NADP+  (peroxisome)
   Genes: CYP2J2 or CYP2U1 or CYP2S1 or CYP4F11
   Evidence: PMID 9694844

77. HMR_1160, EC 6.2.1.3
   5-oxo-12(R)-hydroxy-eicosa-(8E,10E,14Z)-trienoyl-CoA + AMP + PPi <-> 6,7-dihydro-5-oxo-LTB4 + ATP + CoA  (peroxisome)
   Genes: ACSL4 or ACSL3 or SLC27A2 or ACSL1 or ACSL5
   Evidence: PMID 9784915

78. HMR_1161, EC 1.3.3.6
   5-oxo-12(R)-hydroxy-eicosa-(8E,10E,14Z)-trienoyl-CoA + O2 -> 5-oxo-12(R)-hydroxy-eicosa-(2E,8E,10E,14Z)-tetraenoyl-CoA + H2O2  (mitochondria)
   Genes: ACOX3 or ACOX1
   Evidence: PMID 7649996

79. HMR_1163, EC 4.2.1.17
   5-oxo-12(R)-hydroxy-eicosa-(2E,8E,10E,14Z)-tetraenoyl-CoA + H2O -> 3(S),12(R)-dihydroxy-5-oxo-eicosa-(8E,10E,14Z)-trienoyl-CoA  (mitochondria)
   Genes: HADHA and EHHADH and ECHS1
   Evidence: PMID 7649996

80. HMR_1165, EC 1.1.1.35, 1.1.1.211
   3(S),12(R)-dihydroxy-5-oxo-eicosa-(8E,10E,14Z)-trienoyl-CoA + NAD+ -> 3,5-dioxo-12(R)-hydroxy-eicosa-(8E,10E,14Z)-trienoyl-CoA + H+ + NADH  (mitochondria)
   Genes: HSD17B10 and HADHA and HADH
   Evidence: PMID 7649996

81. HMR_1167, EC 2.3.1.16, 1.1.1.211
   3,5-dioxo-12(R)-hydroxy-eicosa-(8E,10E,14Z)-trienoyl-CoA + CoA -> 3-oxo-10(R)-hydroxy-octadeca-(6E,8E,12Z)-trienoyl-CoA + acetyl-CoA  (mitochondria)
   Genes: HADHA and HADHB and ACAA2
   Evidence: PMID 7649996

82. HMR_1170, EC 3.1.2.2
   3-oxo-10(R)-hydroxy-octadeca-(6E,8E,12Z)-trienoyl-CoA + H2O -> 3-oxo-10(R)-hydroxy-octadeca-(6E,8E,12Z)-trienoate + CoA + H+  (mitochondria)
   Genes: ACOT7 or ACOT2 or ACOT1
   Evidence: PMID 11673457

83. HMR_1162, EC 1.3.3.6
   5-oxo-12(R)-hydroxy-eicosa-(8E,10E,14Z)-trienoyl-CoA + O2 -> 5-oxo-12(R)-hydroxy-eicosa-(2E,8E,10E,14Z)-tetraenoyl-CoA + H2O2  (peroxisome)
   Genes: ACOX3 or ACOX1
   Evidence: PMID 7649996

84. HMR_1164, EC 4.2.1.17
   5-oxo-12(R)-hydroxy-eicosa-(2E,8E,10E,14Z)-tetraenoyl-CoA + H2O -> 3(S),12(R)-dihydroxy-5-oxo-eicosa-(8E,10E,14Z)-trienoyl-CoA  (peroxisome)
   Genes: HADHA and EHHADH and ECI1 and ECI2
   Evidence: PMID 7649996

85. HMR_1166, EC 1.1.1.35, 1.1.1.211
   3(S),12(R)-dihydroxy-5-oxo-eicosa-(8E,10E,14Z)-trienoyl-CoA + NAD+ -> 3,5-dioxo-12(R)-hydroxy-eicosa-(8E,10E,14Z)-trienoyl-CoA + H+ + NADH  (peroxisome)
   Genes: ACAA1 and EHHADH and HSD17B4
   Evidence: PMID 7649996

86. HMR_1168, EC 2.3.1.16
   3,5-dioxo-12(R)-hydroxy-eicosa-(8E,10E,14Z)-trienoyl-CoA + CoA -> 3-oxo-10(R)-hydroxy-octadeca-(6E,8E,12Z)-trienoyl-CoA + acetyl-CoA  (peroxisome)
   Genes: ACAA1 and MYO5B
   Evidence: PMID 7649996

87. HMR_1171, EC 3.1.2.2
   3-oxo-10(R)-hydroxy-octadeca-(6E,8E,12Z)-trienoyl-CoA + H2O -> 3-oxo-10(R)-hydroxy-octadeca-(6E,8E,12Z)-trienoate + CoA + H+  (peroxisome)
   Genes: ACOT7 or ACOT2 or ACOT1
   Evidence: PMID 11673457

88. HMR_1186
   5-oxo-(6E)-12-epi-LTB4 <-> 5-oxo-12-HETE  (cytosol)
   Evidence: PMID 1326548, 7929234

89. HMR_1190, EC 1.1.1.184
   5-oxo-(6E)-12-epi-LTB4 + H+ + NADPH <-> 6-trans-12-epi-LTB4 + NADP+  (cytosol)
   Genes: DHRS4 or CBR1 or CBR3
   Evidence: PMID 9694844

90. HMR_1191, EC 1.1.1.184
   5-oxo-(6E)-12-epi-LTB4 + H+ + NADPH <-> 6-trans-12-epi-LTB4 + NADP+  (mitochondria)
   Genes: DHRS4 or CBR1 or CBR3
   Evidence: PMID 9694844

91. HMR_1192, EC 1.1.1.184
   5-oxo-(6E)-12-epi-LTB4 + H+ + NADPH <-> 6-trans-12-epi-LTB4 + NADP+  (peroxisome)
   Genes: DHRS4 or CBR1 or CBR3
   Evidence: PMID 9694844

92. HMR_1193, EC 1.14.14.1
   5-oxo-(6E)-12-epi-LTB4 + H+ + NADPH <-> 6,7-dihydro-5-oxo-12-epi-LTB4 + NADP+  (cytosol)
   Genes: CYP2J2 or CYP2U1 or CYP2S1 or CYP4F11
   Evidence: PMID 9694844

93. HMR_1200, EC 6.2.1.3
   5-oxo-12(S)-hydroxy-eicosa-(8E,10E,14Z)-trienoyl-CoA + AMP + PPi <-> 6,7-dihydro-5-oxo-12-epi-LTB4 + ATP + CoA  (cytosol)
   Genes: ACSL4 or ACSL3 or SLC27A2 or ACSL1 or ACSL5
   Evidence: PMID 9784915

94. HMR_1194, EC 1.14.14.1
   5-oxo-(6E)-12-epi-LTB4 + H+ + NADPH <-> 6,7-dihydro-5-oxo-12-epi-LTB4 + NADP+  (mitochondria)
   Genes: CYP2J2 or CYP2U1 or CYP2S1 or CYP4F11
   Evidence: PMID 9694844

95. HMR_1201, EC 6.2.1.3
   5-oxo-12(S)-hydroxy-eicosa-(8E,10E,14Z)-trienoyl-CoA + AMP + PPi <-> 6,7-dihydro-5-oxo-12-epi-LTB4 + ATP + CoA  (mitochondria)
   Genes: ACSL4 or ACSL3 or SLC27A2 or ACSL1 or ACSL5
   Evidence: PMID 9784915

96. HMR_1195, EC 1.14.14.1
   5-oxo-(6E)-12-epi-LTB4 + H+ + NADPH <-> 6,7-dihydro-5-oxo-12-epi-LTB4 + NADP+  (endoplasmic reticulum)
   Genes: CYP2J2 or CYP2U1 or CYP2S1 or CYP4F11
   Evidence: PMID 9694844

97. HMR_1202, EC 6.2.1.3
   5-oxo-12(S)-hydroxy-eicosa-(8E,10E,14Z)-trienoyl-CoA + AMP + PPi <-> 6,7-dihydro-5-oxo-12-epi-LTB4 + ATP + CoA  (endoplasmic reticulum)
   Genes: ACSL4 or ACSL3 or SLC27A2 or ACSL1 or ACSL5
   Evidence: PMID 9784915

98. HMR_1196, EC 1.14.14.1
   5-oxo-(6E)-12-epi-LTB4 + H+ + NADPH <-> 6,7-dihydro-5-oxo-12-epi-LTB4 + NADP+  (peroxisome)
   Genes: CYP2J2 or CYP2U1 or CYP2S1 or CYP4F11
   Evidence: PMID 9694844

99. HMR_1203, EC 6.2.1.3
   5-oxo-12(S)-hydroxy-eicosa-(8E,10E,14Z)-trienoyl-CoA + AMP + PPi <-> 6,7-dihydro-5-oxo-12-epi-LTB4 + ATP + CoA  (peroxisome)
   Genes: ACSL4 or ACSL3 or SLC27A2 or ACSL1 or ACSL5
   Evidence: PMID 9784915

100. HMR_1204, EC 1.3.3.6
   5-oxo-12(S)-hydroxy-eicosa-(8E,10E,14Z)-trienoyl-CoA + O2 -> 5-oxo-12(S)-hydroxy-eicosa-(2E,8E,10E,14Z)-tetraenoyl-CoA + H2O2  (mitochondria)
   Genes: ACOX3 or ACOX1
   Evidence: PMID 7649996

101. HMR_1206, EC 4.2.1.17
   5-oxo-12(S)-hydroxy-eicosa-(2E,8E,10E,14Z)-tetraenoyl-CoA + H2O -> 3(S),12(S)-dihydroxy-5-oxo-eicosa-(8E,10E,14Z)-trienoyl-CoA  (mitochondria)
   Genes: HADHA and EHHADH and ECHS1
   Evidence: PMID 7649996

102. HMR_1208, EC 1.1.1.35, 1.1.1.211
   3(S),12(S)-dihydroxy-5-oxo-eicosa-(8E,10E,14Z)-trienoyl-CoA + NAD+ -> 3,5-dioxo-12(S)-hydroxy-eicosa-(8E,10E,14Z)-trienoyl-CoA + H+ + NADH  (mitochondria)
   Genes: HSD17B10 and HADHA and HADH
   Evidence: PMID 7649996

103. HMR_1210, EC 2.3.1.16, 1.1.1.211
   3,5-dioxo-12(S)-hydroxy-eicosa-(8E,10E,14Z)-trienoyl-CoA + CoA -> 3-oxo-10(S)-hydroxy-octadeca-(6E,8E,12Z)-trienoyl-CoA + acetyl-CoA  (mitochondria)
   Genes: HADHA and HADHB and ACAA2
   Evidence: PMID 7649996

104. HMR_1212, EC 3.1.2.2
   3-oxo-10(S)-hydroxy-octadeca-(6E,8E,12Z)-trienoyl-CoA + H2O -> 3-oxo-10(S)-hydroxy-octadeca-(6E,8E,12Z)-trienoate + CoA + H+  (mitochondria)
   Genes: ACOT7 or ACOT2 or ACOT1
   Evidence: PMID 11673457

105. HMR_1205, EC 1.3.3.6
   5-oxo-12(S)-hydroxy-eicosa-(8E,10E,14Z)-trienoyl-CoA + O2 -> 5-oxo-12(S)-hydroxy-eicosa-(2E,8E,10E,14Z)-tetraenoyl-CoA + H2O2  (peroxisome)
   Genes: ACOX3 or ACOX1
   Evidence: PMID 7649996

106. HMR_1207, EC 4.2.1.17
   5-oxo-12(S)-hydroxy-eicosa-(2E,8E,10E,14Z)-tetraenoyl-CoA + H2O -> 3(S),12(S)-dihydroxy-5-oxo-eicosa-(8E,10E,14Z)-trienoyl-CoA  (peroxisome)
   Genes: HADHA and EHHADH and ECI1 and ECI2
   Evidence: PMID 7649996

107. HMR_1209, EC 1.1.1.35, 1.1.1.211
   3(S),12(S)-dihydroxy-5-oxo-eicosa-(8E,10E,14Z)-trienoyl-CoA + NAD+ -> 3,5-dioxo-12(S)-hydroxy-eicosa-(8E,10E,14Z)-trienoyl-CoA + H+ + NADH  (peroxisome)
   Genes: ACAA1 and EHHADH and HSD17B4
   Evidence: PMID 7649996

108. HMR_1211, EC 2.3.1.16
   3,5-dioxo-12(S)-hydroxy-eicosa-(8E,10E,14Z)-trienoyl-CoA + CoA -> 3-oxo-10(S)-hydroxy-octadeca-(6E,8E,12Z)-trienoyl-CoA + acetyl-CoA  (peroxisome)
   Genes: ACAA1 and MYO5B
   Evidence: PMID 7649996

109. HMR_1213, EC 3.1.2.2
   3-oxo-10(S)-hydroxy-octadeca-(6E,8E,12Z)-trienoyl-CoA + H2O -> 3-oxo-10(S)-hydroxy-octadeca-(6E,8E,12Z)-trienoate + CoA + H+  (peroxisome)
   Genes: ACOT7 or ACOT2 or ACOT1
   Evidence: PMID 11673457

110. HMR_1245, EC 1.1.1.184
   20-COOH-10,11-dihydro-LTB4 + NADP+ -> 20-COOH-LTB4 + H+ + NADPH  (mitochondria)
   Genes: DHRS4 or CBR1 or CBR3
   Evidence: PMID 9862787, 8847485

111. HMR_1249, EC 6.2.1.3
   20-COOH-LTB4 + ATP + CoA <-> 20-CoA-20-oxo-LTB4 + AMP + PPi  (mitochondria)
   Genes: ACSL4 or ACSL3 or SLC27A2 or ACSL1 or ACSL5
   Evidence: PMID 9784915

112. HMR_1253, EC 1.3.3.6
   20-CoA-20-oxo-LTB4 + O2 -> (18E)-20-oxo-20-CoA-LTB4 + H2O2  (mitochondria)
   Genes: ACOX3 or ACOX1
   Evidence: PMID 12054595

113. HMR_1255, EC 4.2.1.17
   (18E)-20-oxo-20-CoA-LTB4 + H2O -> 20-CoA-20-oxo-18r-hydroxy-LTB4  (mitochondria)
   Genes: HADHA and EHHADH and ECHS1
   Evidence: PMID 12054595

114. HMR_1257, EC 1.1.1.35, 1.1.1.211
   20-CoA-20-oxo-18r-hydroxy-LTB4 + NAD+ -> 18,20-dioxo-20-CoA-LTB4 + H+ + NADH  (mitochondria)
   Genes: HSD17B10 and HADHA and HADH
   Evidence: PMID 12054595

115. HMR_1259, EC 2.3.1.16, 1.1.1.211
   18,20-dioxo-20-CoA-LTB4 + CoA -> 18-CoA-18-oxo-dinor-LTB4 + acetyl-CoA  (mitochondria)
   Genes: HADHA and HADHB and ACAA2
   Evidence: PMID 12054595

116. HMR_1261, EC 3.1.2.2
   18-CoA-18-oxo-dinor-LTB4 + H2O -> CoA + H+ + omega-carboxy-trinor-LTB4  (mitochondria)
   Genes: ACOT7 or ACOT2 or ACOT1
   Evidence: PMID 11673457

117. HMR_1246, EC 1.1.1.184
   20-COOH-10,11-dihydro-LTB4 + NADP+ -> 20-COOH-LTB4 + H+ + NADPH  (peroxisome)
   Genes: DHRS4 or CBR1 or CBR3
   Evidence: PMID 9862787, 8847485

118. HMR_1251, EC 6.2.1.3
   20-COOH-LTB4 + ATP + CoA <-> 20-CoA-20-oxo-LTB4 + AMP + PPi  (peroxisome)
   Genes: ACSL4 or ACSL3 or SLC27A2 or ACSL1 or ACSL5
   Evidence: PMID 9784915

119. HMR_1254, EC 1.3.3.6
   20-CoA-20-oxo-LTB4 + O2 -> (18E)-20-oxo-20-CoA-LTB4 + H2O2  (peroxisome)
   Genes: ACOX3 or ACOX1
   Evidence: PMID 12054595

120. HMR_1256, EC 4.2.1.17
   (18E)-20-oxo-20-CoA-LTB4 + H2O -> 20-CoA-20-oxo-18r-hydroxy-LTB4  (peroxisome)
   Genes: HADHA and EHHADH and ECI1 and ECI2
   Evidence: PMID 12054595

121. HMR_1258, EC 1.1.1.35, 1.1.1.211
   20-CoA-20-oxo-18r-hydroxy-LTB4 + NAD+ -> 18,20-dioxo-20-CoA-LTB4 + H+ + NADH  (peroxisome)
   Genes: ACAA1 and EHHADH and HSD17B4
   Evidence: PMID 12054595

122. HMR_1260, EC 2.3.1.16
   18,20-dioxo-20-CoA-LTB4 + CoA -> 18-CoA-18-oxo-dinor-LTB4 + acetyl-CoA  (peroxisome)
   Genes: ACAA1 and MYO5B
   Evidence: PMID 12054595

123. HMR_1262, EC 3.1.2.2
   18-CoA-18-oxo-dinor-LTB4 + H2O -> CoA + H+ + omega-carboxy-trinor-LTB4  (peroxisome)
   Genes: ACOT7 or ACOT2 or ACOT1
   Evidence: PMID 11673457

124. HMR_1250, EC 6.2.1.3
   20-COOH-LTB4 + ATP + CoA <-> 20-CoA-20-oxo-LTB4 + AMP + PPi  (endoplasmic reticulum)
   Genes: ACSL4 or ACSL3 or SLC27A2 or ACSL1 or ACSL5
   Evidence: PMID 9784915

125. HMR_1265, EC 6.2.1.3
   10,11-dihydro-LTB4-CoA + AMP + PPi <-> 10,11-dihydro-LTB4 + ATP + CoA  (endoplasmic reticulum)
   Genes: ACSL4 or ACSL3 or SLC27A2 or ACSL1 or ACSL5
   Evidence: PMID 9784915

126. HMR_1235, EC 1.14.13.30
   10,11-dihydro-LTB4 + H+ + NADPH + O2 -> 20-OH-10,11-dihydro-LTB4 + H2O + NADP+  (endoplasmic reticulum)
   Genes: CYP4F11
   Evidence: PMID 9862787, 8244977

127. HMR_1237, EC 1.14.13.30
   20-OH-10,11-dihydro-LTB4 + H+ + NADPH + O2 -> 10,11-dihydro-20-dihydroxy-LTB4 + H2O + NADP+  (endoplasmic reticulum)
   Genes: CYP4F11
   Evidence: PMID 9862787, 8244977

128. HMR_1239, EC 1.14.13.30
   10,11-dihydro-20-dihydroxy-LTB4 + H+ + NADPH + O2 -> 10,11-dihydro-20-trihydroxy-LTB4 + H2O + NADP+  (endoplasmic reticulum)
   Genes: CYP4F11
   Evidence: PMID 9862787, 8244977

129. HMR_1270, EC 1.3.3.6
   10,11-dihydro-LTB4-CoA + O2 -> 5(S),12(R)-dihydroxy-eicosa-2,8-trans-6,14-cis-tetraenoyl-CoA + H2O2  (mitochondria)
   Genes: ACOX3 or ACOX1
   Evidence: PMID 11368003, 9862787

130. HMR_1272, EC 4.2.1.17
   5(S),12(R)-dihydroxy-eicosa-2,8-trans-6,14-cis-tetraenoyl-CoA + H2O -> 3(S),5(S),12(R)-trihydroxy-eicosa-8-trans-6,14-cis-trienoyl-CoA  (mitochondria)
   Genes: HADHA and EHHADH and ECHS1
   Evidence: PMID 11368003, 9862787

131. HMR_1274, EC 1.1.1.35, 1.1.1.211
   3(S),5(S),12(R)-trihydroxy-eicosa-8-trans-6,14-cis-trienoyl-CoA + NAD+ -> 3-oxo-5(S),12(R)-dihydroxy-eicosa-8-trans-6,14-cis-trienoyl-CoA + H+ + NADH  (mitochondria)
   Genes: HSD17B10 and HADHA and HADH
   Evidence: PMID 11368003, 9862787

132. HMR_1276, EC 2.3.1.16, 1.1.1.211
   3-oxo-5(S),12(R)-dihydroxy-eicosa-8-trans-6,14-cis-trienoyl-CoA + CoA -> 3(S),10(R)-OH-octadeca-6-trans-4,12-cis-trienoyl-CoA + acetyl-CoA  (mitochondria)
   Genes: HADHA and HADHB and ACAA2
   Evidence: PMID 9862787, 11368003

133. HMR_1278, EC 3.1.2.2
   3(S),10(R)-OH-octadeca-6-trans-4,12-cis-trienoyl-CoA + H2O -> 3(S),10(R)-OH-octadeca-6-trans-4,12-cis-trienoate + CoA + H+  (mitochondria)
   Genes: ACOT7 or ACOT2 or ACOT1
   Evidence: PMID 11673457

134. HMR_1271, EC 1.3.3.6
   10,11-dihydro-LTB4-CoA + O2 -> 5(S),12(R)-dihydroxy-eicosa-2,8-trans-6,14-cis-tetraenoyl-CoA + H2O2  (peroxisome)
   Genes: ACOX3 or ACOX1
   Evidence: PMID 11368003, 9862787

135. HMR_1273, EC 4.2.1.17
   5(S),12(R)-dihydroxy-eicosa-2,8-trans-6,14-cis-tetraenoyl-CoA + H2O -> 3(S),5(S),12(R)-trihydroxy-eicosa-8-trans-6,14-cis-trienoyl-CoA  (peroxisome)
   Genes: HADHA and EHHADH and ECI1 and ECI2
   Evidence: PMID 11368003, 9862787

136. HMR_1275, EC 1.1.1.35, 1.1.1.211
   3(S),5(S),12(R)-trihydroxy-eicosa-8-trans-6,14-cis-trienoyl-CoA + NAD+ -> 3-oxo-5(S),12(R)-dihydroxy-eicosa-8-trans-6,14-cis-trienoyl-CoA + H+ + NADH  (peroxisome)
   Genes: ACAA1 and EHHADH and HSD17B4
   Evidence: PMID 11368003, 9862787

137. HMR_1277, EC 2.3.1.16
   3-oxo-5(S),12(R)-dihydroxy-eicosa-8-trans-6,14-cis-trienoyl-CoA + CoA -> 3(S),10(R)-OH-octadeca-6-trans-4,12-cis-trienoyl-CoA + acetyl-CoA  (peroxisome)
   Genes: ACAA1 and MYO5B
   Evidence: PMID 9862787, 11368003

138. HMR_1279, EC 3.1.2.2
   3(S),10(R)-OH-octadeca-6-trans-4,12-cis-trienoyl-CoA + H2O -> 3(S),10(R)-OH-octadeca-6-trans-4,12-cis-trienoate + CoA + H+  (peroxisome)
   Genes: ACOT7 or ACOT2 or ACOT1
   Evidence: PMID 11673457

139. HMR_1287, EC 1.14.13.34
   H+ + leukotriene E4 + NADPH + O2 -> 20-hydroxy-LTE4 + H2O + NADP+  (peroxisome)
   Evidence: PMID 12054595

140. HMR_1288, EC 1.1.1.1
   20-hydroxy-LTE4 + NAD+ -> 20-oxo-LTE4 + H+ + NADH  (peroxisome)
   Genes: ADHFE1 or ADH5
   Evidence: PMID 12054595

141. HMR_1289, EC 1.2.1.3
   20-oxo-LTE4 + H2O + NAD+ -> 20-COOH-LTE4 + 2 H+ + NADH  (peroxisome)
   Genes: ALDH3A2 or ALDH2 or ALDH1B1 or ALDH9A1 or ALDH7A1
   Evidence: PMID 12054595

142. HMR_1290, EC 6.2.1.3
   20-COOH-LTE4-CoA + AMP + PPi <-> 20-COOH-LTE4 + ATP + CoA  (peroxisome)
   Genes: ACSL4 or ACSL3 or SLC27A2 or ACSL1 or ACSL5
   Evidence: PMID 9784915

143. HMR_1291, EC 1.3.3.6
   20-COOH-LTE4-CoA + O2 -> (18E)-20-oxo-20-CoA-LTE4 + H2O2  (peroxisome)
   Genes: ACOX3 or ACOX1
   Evidence: PMID 12054595

144. HMR_1292, EC 4.2.1.17
   (18E)-20-oxo-20-CoA-LTE4 + H2O -> 18(R)-hydroxy-20-oxo-20-CoA-LTE4  (peroxisome)
   Genes: HADHA and EHHADH and ECI1 and ECI2
   Evidence: PMID 12054595

145. HMR_1293, EC 1.1.1.35, 1.1.1.211
   18(R)-hydroxy-20-oxo-20-CoA-LTE4 + NAD+ -> 20-COOH-18-oxo-LTE4-CoA + H+ + NADH  (peroxisome)
   Genes: ACAA1 and EHHADH and HSD17B4
   Evidence: PMID 12054595

146. HMR_1294, EC 2.3.1.16
   20-COOH-18-oxo-LTE4-CoA + CoA -> acetyl-CoA + omega-COOH-dinor-LTE4-CoA  (peroxisome)
   Genes: ACAA1 and MYO5B
   Evidence: PMID 12054595

147. HMR_1295, EC 3.1.2.2
   18-COOH-LTE4 + CoA + H+ <-> H2O + omega-COOH-dinor-LTE4-CoA  (peroxisome)
   Genes: ACOT7 or ACOT2 or ACOT1
   Evidence: PMID 11673457

148. HMR_1296, EC 1.3.3.6
   O2 + omega-COOH-dinor-LTE4-CoA -> 18-COOH-(16E)-dinor-LTE5-CoA + H2O2  (peroxisome)
   Genes: ACAA1 or ACOX3 or ACOX1
   Evidence: PMID 12054595

149. HMR_1297, EC 1.3.1.34
   18-COOH-(15E)-dinor-LTE4-CoA + NADP+ <-> 18-COOH-(16E)-dinor-LTE5-CoA + H+ + NADPH  (peroxisome)
   Genes: DECR1 or DECR2
   Evidence: PMID 12054595

150. HMR_1298, EC 5.3.3.8
   16e-18-oxo-18-CoA-dinor-LTE4 <-> 18-COOH-(15E)-dinor-LTE4-CoA  (peroxisome)
   Genes: HADHA and EHHADH and ECI1 and ECI2
   Evidence: PMID 12054595

151. HMR_1299, EC 4.2.1.17
   16e-18-oxo-18-CoA-dinor-LTE4 + H2O -> 16(S)-hydroxy-18-oxo-18-CoA-LTE4  (peroxisome)
   Genes: HADHA and EHHADH and ECI1 and ECI2
   Evidence: PMID 12054595

152. HMR_1300, EC 1.1.1.35, 1.1.1.211
   16(S)-hydroxy-18-oxo-18-CoA-LTE4 + NAD+ -> 16,18-oxo-18-CoA-dinor-LTE4 + H+ + NADH  (peroxisome)
   Genes: ACAA1 and EHHADH and HSD17B4
   Evidence: PMID 12054595

153. HMR_1301, EC 2.3.1.16
   16e-18-oxo-18-CoA-dinor-LTE4 + CoA + H2O -> acetyl-CoA + 5 H+ + omega-COOH-tetranor-LTE3-CoA  (peroxisome)
   Genes: ACAA1 and MYO5B

154. HMR_1303, EC 1.3.3.6
   3 H+ + O2 + omega-COOH-tetranor-LTE3-CoA -> (13E)-tetranor-16-oxo-16-CoA-LTE4 + H2O2  (peroxisome)
   Genes: ACOX3 or ACOX1

155. HMR_1304, EC 3.1.2.2
   (13E)-tetranor-16-oxo-16-CoA-LTE4 + H2O -> (13E)-tetranor-16-carboxy-LTE4 + CoA + H+  (peroxisome)
   Genes: ACOT7 or ACOT2 or ACOT1
   Evidence: PMID 11673457